Cardiolipin Biosynthesis CL(i-12:0/i-13:0/i-16:0/i-22:0) (SMP0051582, PW052490)

Organism: Homo sapiens
Category: Disease

Summary
Cardiolipin (CL) is an important component of the inner mitochondrial membrane where it constitutes about 20% of the total lipid composition. It is essential for the optimal function of numerous enzymes that are involved in mitochondrial energy metabolism. (Wikipedia) Cardiolipin biosynthesis occurs mainly in the mitochondria, but there also exists an alternative synthesis route for CDP-diacylglycerol that takes place in the endoplasmic reticulum. This second route may supplement this pathway. All membrane-localized enzymes are coloured dark green in the image. First, dihydroxyacetone phosphate (or glycerone phosphate) from glycolysis is used by the cytosolic enzyme glycerol-3-phosphate dehydrogenase [NAD(+)] to synthesize sn-glycerol 3-phosphate. Second, the mitochondrial outer membrane enzyme glycerol-3-phosphate acyltransferase esterifies an acyl-group to the sn-1 position of sn-glycerol 3-phosphate to form 1-acyl-sn-glycerol 3-phosphate (lysophosphatidic acid or LPA). Third, the enzyme 1-acyl-sn-glycerol-3-phosphate acyltransferase converts LPA into phosphatidic acid (PA or 1,2-diacyl-sn-glycerol 3-phosphate) by esterifying an acyl-group to the sn-2 position of the glycerol backbone. PA is then transferred to the inner mitochondrial membrane to continue cardiolipin synthesis. Fourth, magnesium-dependent phosphatidate cytidylyltransferase catalyzes the conversion of PA into CDP-diacylglycerol. Fifth, CDP-diacylglycerol--glycerol-3-phosphate 3-phosphatidyltransferase synthesizes phosphatidylglycerophosphate (PGP). Sixth, phosphatidylglycerophosphatase and protein-tyrosine phosphatase dephosphorylates PGP to form phosphatidylglycerol (PG). Last, cardiolipin synthase catalyzes the synthesis of cardiolipin by transferring a phosphatidyl group from a second CDP-diacylglycerol to PG. It requires a divalent metal cation cofactor. Newly synthesized cardiolipins undergo remodeling, a process carried out by the enzyme tafazzin. A mutated tafazzin gene disrupts this post-synthetic remodeling and causes Barth syndrome (BTHS), an X-linked human disease (PMID: 16973164). BTHS patients seem to lack acyl specificity and consequently, many potential cardiolipin species can exist (PMID: 16226238).

Proteins
Phosphatidate cytidylyltransferase 2 (CDS2, O95674); Cardiolipin synthase (CRLS1, Q9UJA2); CDP-diacylglycerol--glycerol-3-phosphate 3-phosphatidyltransferase, mitochondrial (PGS1, Q32NB8); Glycerol-3-phosphate acyltransferase 1, mitochondrial (GPAM, Q9HCL2); Glycerol-3-phosphate dehydrogenase [NAD(+)], cytoplasmic (GPD1, P21695); Phosphatidylglycerophosphatase and protein-tyrosine phosphatase 1 (PTPMT1, Q8WUK0); 1-acyl-sn-glycerol-3-phosphate acyltransferase epsilon (AGPAT5, Q9NUQ2)

Metabolites
CDP-DG(i-12:0/i-13:0); CDP-DG(i-16:0/i-22:0); CL(i-12:0/i-13:0/i-16:0/i-22:0); Coenzyme A; Cytidine monophosphate; Cytidine triphosphate; Dihydroxyacetone phosphate; Glycerol 3-phosphate; Hydrogen Ion; Isododecanoyl-CoA; Isotridecanoyl-CoA; LPA(i-12:0/0:0); NAD; NADH; PA(i-12:0/i-13:0); PG(i-12:0/i-13:0); PGP(i-12:0/i-13:0); Phosphate; Pyrophosphate; Water

Reactions
1. NADH + Dihydroxyacetone phosphate + Hydrogen Ion => NAD + Glycerol 3-phosphate; enzyme: Glycerol-3-phosphate dehydrogenase [NAD(+)], cytoplasmic (GPD1)
2. Isododecanoyl-CoA + Glycerol 3-phosphate => Coenzyme A + LPA(i-12:0/0:0); enzyme: Glycerol-3-phosphate acyltransferase 1, mitochondrial (GPAM)
3. LPA(i-12:0/0:0) + Isotridecanoyl-CoA => PA(i-12:0/i-13:0) + Coenzyme A; enzyme: 1-acyl-sn-glycerol-3-phosphate acyltransferase epsilon (AGPAT5)
4. PA(i-12:0/i-13:0) + Cytidine triphosphate => Pyrophosphate + CDP-DG(i-12:0/i-13:0); enzyme: Phosphatidate cytidylyltransferase 2 (CDS2); EC 2.7.7.41
5. CDP-DG(i-12:0/i-13:0) + Glycerol 3-phosphate => Cytidine monophosphate + PGP(i-12:0/i-13:0); enzyme: CDP-diacylglycerol--glycerol-3-phosphate 3-phosphatidyltransferase, mitochondrial (PGS1); EC 2.7.8.5
6. Water + PGP(i-12:0/i-13:0) => PG(i-12:0/i-13:0) + Phosphate; enzyme: Phosphatidylglycerophosphatase and protein-tyrosine phosphatase 1 (PTPMT1)
7. CDP-DG(i-16:0/i-22:0) + PG(i-12:0/i-13:0) => Cytidine monophosphate + CL(i-12:0/i-13:0/i-16:0/i-22:0); enzyme: Cardiolipin synthase (CRLS1)

Linked pathways
Glycolysis via Dihydroxyacetone phosphate

References
PMID 16678169, PMID 21173190, PMID 22409430, PMID 18238778, PMID 16460752, PMID 24549054, PMID 7772607, PMID 14702039, PMID 17974005